Reactions with no subsystem in Sulfolobus islandicus (strain M.16.4 / Kamchatka #3) (part 3 of 3)
Subsystem of Path2Models BMID000000141507, a genome-scale metabolic model of Sulfolobus islandicus (strain M.16.4 / Kamchatka #3). It holds 366 reactions and 344 genes.

245. MNXR61462_i, EC 1.2.2.4
   2 H(+) + 2 ferrocytochrome b-561 + CO(2) <-> 2 ferricytochrome b-561 + H2O + carbon monoxide  (intracellular)
   Genes: MetaCyc_GI01_241_MONOMER or MetaCyc_GI01_242_MONOMER or MetaCyc_GI01_336_MONOMER

246. MNXR57132_i, EC 1.2.7.4
   H(+) + CO(2) + reduced ferredoxin <-> oxidized ferredoxin + H2O + carbon monoxide  (intracellular)
   Genes: MetaCyc_GI01_241_MONOMER or MetaCyc_GI01_242_MONOMER or MetaCyc_GI01_336_MONOMER

247. pyridoxal 5'-phosphate synthase (glutamine hydrolyzing), EC 4.3.3.6
   H(+) + pyridoxal 5'-phosphate + 3 H2O + L-glutamate + phosphate <-> L-glutamine zwitterion + D-glyceraldehyde 3-phosphate + D-ribose 5-phosphate  (intracellular)
   Genes: MetaCyc_GI01_1599_MONOMER
   KEGG R10089

248. MNXR37519_i, EC 2.6.1.-
   preQ0 at position 15 of an archaeal tRNA + H2O + L-glutamine zwitterion <-> archaeosine at position 15 of an archaeal tRNA + L-glutamate  (intracellular)
   Genes: MetaCyc_GI01_1934_MONOMER

249. MNXR63001_i
   L-glutamate + N-acetylglutaminylglutamine amide <-> L-glutamine zwitterion + N-acetylglutaminylglutamine  (intracellular)
   Genes: MetaCyc_GI01_1598_MONOMER

250. MNXR62118_i, EC 2.7.1.15
   H(+) + ADP + D-ribose 5-phosphate <-> aldehydo-D-ribose + ATP  (intracellular)
   Genes: MetaCyc_GI01_2199_MONOMER

251. MNXR24255_i
   beta-D-ribose <-> aldehydo-D-ribose  (intracellular)

252. MNXR5507_i, EC 3.2.2.-
   H2O + cytidine <-> aldehydo-D-ribose + cytosine  (intracellular)

253. squalene synthase, EC 2.5.1.21
   H(+) + 2 Farnesyl diphosphate + NADPH <-> 2 diphosphate(3-) + squalene + NADP(+)  (intracellular)
   Genes: MetaCyc_GI01_451_MONOMER
   KEGG R06223

254. MNXR2010_i, EC 6.2.1.3
   diphosphate(3-) + AMP + oleoyl-CoA(4-) <-> CoA + ATP + oleate  (intracellular)
   Genes: MetaCyc_GI01_335_MONOMER

255. MNXR22988_i, EC 6.2.1.3
   diphosphate(3-) + AMP + acyl-CoA <-> CoA + ATP + oleate  (intracellular)
   Genes: MetaCyc_GI01_335_MONOMER

256. MNXR22237_i, EC 3.1.1.1
   H2O + an all-trans-retinyl ester <-> oleate + all-trans-retinol  (intracellular)
   Genes: MetaCyc_GI01_325_MONOMER or MetaCyc_GI01_328_MONOMER

257. MNXR62726_i, EC 6.2.1.3
   diphosphate(3-) + AMP + eicosapentaenoyl-CoA <-> CoA + all-cis-5,8,11,14,17-icosapentaenoate + ATP  (intracellular)
   Genes: MetaCyc_GI01_335_MONOMER

258. MNXR62670_i, EC 6.2.1.3
   2 H(+) + 3-oxocholest-4-en-26-oate + CoA + ATP <-> diphosphate(3-) + AMP + 3-oxocholest-4-en-26-oyl-CoA  (intracellular)
   Genes: MetaCyc_GI01_335_MONOMER

259. MNXR55347_i, EC 6.2.1.3
   diphosphate(3-) + AMP + α-linolenoyl-CoA <-> CoA + ATP + alpha-linolenate  (intracellular)
   Genes: MetaCyc_GI01_335_MONOMER

260. MNXR22341_i, EC 6.2.1.3
   diphosphate(3-) + AMP + 3-[(3aS,4S,7aS)-7a-methyl-1,5-dioxo-octahydro-1H-inden-4-yl]propanoyl-CoA <-> CoA + ATP + 9,17-dioxo-1,2,3,4,10,19-hexanorandrostan-5-oate  (intracellular)
   Genes: MetaCyc_GI01_335_MONOMER

261. MNXR64141_i, EC 6.2.1.-
   diphosphate(3-) + AMP + a 3-methyl-branched 2,3,4-saturated fatty acyl-CoA <-> CoA + ATP + a 3-methyl-branched 2,3,4-saturated fatty acid  (intracellular)
   Genes: MetaCyc_GI01_335_MONOMER

262. MNXR2015_i, EC 6.2.1.3
   diphosphate(3-) + AMP + linoleoyl-CoA(4-) <-> CoA + linoleate + ATP  (intracellular)
   Genes: MetaCyc_GI01_335_MONOMER

263. RXN66-483
   a 2-methyl branched 2,3,4-saturated fatty acid: + CoA + ATP <-> a 2-methyl branched 2,3,4-saturated fatty acyl-CoA: + diphosphate(3-) + AMP  (intracellular)
   Genes: MetaCyc_GI01_335_MONOMER

264. geranylgeranyl-diphosphate:geranylgeranyl-diphosphate geranylgeranyltransferase, EC 2.5.1.-, 2.5.1.99
   2 Geranylgeranyl diphosphate <-> 2 diphosphate(3-) + all-trans-phytoene  (intracellular)
   Genes: MetaCyc_GI01_451_MONOMER
   KEGG R07916

265. MNXR20176_i, EC 6.3.4.15
   a biotinylated [BCCP monomer] + diphosphate(3-) + AMP <-> a [biotin-carboxyl-carrier protein monomer] + ATP + biotin  (intracellular)
   Genes: MetaCyc_GI01_852_MONOMER or MetaCyc_GI01_870_MONOMER or MetaCyc_GI01_1124_MONOMER or MetaCyc_GI01_1169_MONOMER or MetaCyc_GI01_1514_MONOMER or MetaCyc_GI01_2294_MONOMER or MetaCyc_GI01_2297_MONOMER

266. MNXR63548_i, EC 1.14.14.9
   H(+) + H2O + (3,4-dihydroxyphenyl)acetate + FAD <-> H(+) + FADH2 + dioxygen + 4-hydroxyphenylacetate  (intracellular)
   Genes: MetaCyc_GI01_729_MONOMER

267. MNXR21314_i, EC 1.13.11.2
   H(+) + 2-hydroxy-6-oxohepta-2,4-dienoate <-> 3-methylcatechol + dioxygen  (intracellular)
   Genes: MetaCyc_GI01_420_MONOMER

268. MNXR64187_i, EC 6.2.1.5
   ADP + phosphate + succinyl-CoA <-> CoA + succinate(2-) + ATP  (intracellular)
   Genes: MetaCyc_GI01_296_MONOMER or MetaCyc_GI01_295_MONOMER

269. R02508, EC 2.5.1.48
   H(+) + succinate(2-) + cystathionine <-> L-cysteine zwitterion + O-succinyl-L-homoserinate(1-)  (intracellular)
   Genes: M164_RS00910 [M164_0184]
   KEGG R02508

270. MNXR21031_i
   (5-hydroxyindol-3-yl)acetaldehyde + L-cysteine zwitterion <-> 5-hydroxyindole thiazolidine carboxylate + H2O  (intracellular)

271. MNXR3074_i, EC 4.1.3.1
   D-threo-isocitrate(3-) <-> succinate(2-) + glyoxylate  (intracellular)
   Genes: MetaCyc_GI01_698_MONOMER

272. MNXR62033_i, EC 5.4.99.2
   (R)-methylmalonyl-CoA <-> succinyl-CoA  (intracellular)
   Genes: MetaCyc_GI01_236_MONOMER

273. MNXR444_i, EC 4.2.1.3
   H2O + cis-aconitate(3-) <-> D-threo-isocitrate(3-)  (intracellular)
   Genes: MetaCyc_GI01_1141_MONOMER

274. RXN-14047
   citrate <-> D-threo-isocitrate(3-)  (intracellular)
   Genes: MetaCyc_GI01_1141_MONOMER

275. MNXR61505_i, EC 2.3.1.176
   CoA + 3alpha,7alpha,12alpha-trihydroxy-24-oxo-5beta-cholestan-26-oyl-CoA(4-) <-> choloyl-CoA + propanoyl-CoA  (intracellular)
   Genes: MetaCyc_GI01_721_MONOMER or MetaCyc_GI01_864_MONOMER or MetaCyc_GI01_2694_MONOMER or MetaCyc_GI01_2762_MONOMER

276. MNXR62672_i, EC 2.3.1.176
   CoA + 3,24-dioxocholest-4-en-26-oyl-CoA <-> 3-oxochol-4-en-24-oyl-CoA + propanoyl-CoA  (intracellular)
   Genes: MetaCyc_GI01_721_MONOMER or MetaCyc_GI01_864_MONOMER or MetaCyc_GI01_2694_MONOMER or MetaCyc_GI01_2762_MONOMER

277. MNXR63834_i, EC 2.3.1.176
   CoA + 3α,7α-dihydroxy-24-oxo-5β-cholestanoyl CoA <-> chenodeoxycholoyl-CoA + propanoyl-CoA  (intracellular)
   Genes: MetaCyc_GI01_721_MONOMER or MetaCyc_GI01_864_MONOMER or MetaCyc_GI01_2694_MONOMER or MetaCyc_GI01_2762_MONOMER

278. MNXR23192_i
   H(+) + HSO(3)(-) <-> HSO(3)(-)  (intracellular)

279. Coenzyme B:coenzyme M:methanophenazine oxidoreductase, EC 1.8.98.1
   coenzyme M + Coenzyme B <-> CoM-S-S-CoB(4-)  (intracellular)
   Genes: M164_RS05315 [M164_1086] or M164_RS05335 [M164_1090] or M164_RS05320 [M164_1087] or M164_RS05340 [M164_1091] or M164_RS05330 [M164_1089]
   KEGG R09092

280. MNXR8196_i, EC 1.8.98.1
   methanophenazine + coenzyme M + coenzyme B(3-) <-> CoM-S-S-CoB(4-) + dihydromethanophenazine  (intracellular)
   Genes: MetaCyc_GI01_178_MONOMER or MetaCyc_GI01_1106_MONOMER

281. citrate hydroxymutase, EC 4.2.1.3
   isocitrate(3-) <-> citrate  (intracellular)
   Genes: acnA [M164_1121]
   KEGG R01324

282. 3-isopropylmalate dehydratase, EC 4.2.1.33
   (2S)-2-isopropylmalate(2-) <-> (2R,3S)-3-isopropylmalate(2-)  (intracellular)
   Genes: M164_RS01375 [M164_0277] or M164_RS01370 [M164_0276] or MetaCyc_GI01_278_MONOMER or MetaCyc_GI01_279_MONOMER
   KEGG R10170

283. MNXR20792_i
   (S)-4,5-dihydroxypentane-2,3-dione <-> (2S,4S)-2-methyl-2,4-dihydroxydihydrofuran-3-one  (intracellular)

284. MNXR20794_i
   H2O + (2S,4S)-2-methyl-2,4-dihydroxydihydrofuran-3-one <-> (2S,4S)-2-methyl-2,3,3,4-tetrahydroxytetrahydrofuran  (intracellular)

285. MNXR62124_i
   (S)-4,5-dihydroxypentane-2,3-dione <-> (2R,4S)-2-methyl-2,4-dihydroxydihydrofuran-3-one  (intracellular)

286. MNXR62125_i
   H2O + (2R,4S)-2-methyl-2,4-dihydroxydihydrofuran-3-one <-> (2R,4S)-2-methyltetrahydrofuran-2,3,3,4-tetrol  (intracellular)

287. MNXR37313_i
   beta-D-glucose 1-phosphate(2-) <-> alpha-D-glucose 1-phosphate(2-)  (intracellular)

288. MNXR39737_i, EC 2.4.1.1
   alpha-maltotriose + alpha-D-glucose 1-phosphate(2-) <-> alpha-maltotetraose + phosphate  (intracellular)

289. MNXR63884_i, EC 3.2.1.33
   H2O + limit dextrin <-> alpha-maltotetraose + a debranched limit dextrin  (intracellular)
   Genes: MetaCyc_GI01_524_MONOMER or MetaCyc_GI01_1239_MONOMER

290. MNXR39730_i, EC 2.4.1.25
   beta-D-glucose + alpha-maltotetraose <-> alpha-maltotriose + beta-maltose  (intracellular)

291. MNXR39720_i, EC 3.2.1.20
   H2O + alpha-maltotriose <-> beta-maltose + alpha-D-glucose  (intracellular)
   Genes: MetaCyc_GI01_2392_MONOMER or MetaCyc_GI01_2426_MONOMER

292. MNXR61672_i, EC 3.2.1.1
   starch + H2O <-> glucose + beta-maltose  (intracellular)
   Genes: MetaCyc_GI01_1242_MONOMER

293. MNXR14470_i, EC 3.2.1.-, 3.2.1.20, 3.2.1.3
   H2O + nigerose <-> 2 alpha-D-glucose  (intracellular)
   Genes: MetaCyc_GI01_2429_MONOMER

294. MNXR14493_i, EC 3.2.1.107, 3.2.1.20, 3.2.1.22, 3.2.1.48, 3.2.1.84
   H2O + alpha-maltose <-> 2 alpha-D-glucose  (intracellular)
   Genes: MetaCyc_GI01_2392_MONOMER or MetaCyc_GI01_2426_MONOMER

295. MNXR62020_i, EC 3.2.1.20
   H2O + alpha-D-glucose <-> alpha-D-glucose + alpha-D-glucose  (intracellular)
   Genes: MetaCyc_GI01_2392_MONOMER or MetaCyc_GI01_2426_MONOMER

296. MNXR61972_i, EC 2.4.1.21
   ADP + alpha-D-glucose <-> ADP-D-glucose + alpha-D-glucose  (intracellular)
   Genes: MetaCyc_GI01_1243_MONOMER

297. MNXR61869_i, EC 3.2.1.1
   H2O + alpha-D-glucose <-> alpha-maltopentaose + alpha-D-glucose  (intracellular)
   Genes: MetaCyc_GI01_1242_MONOMER

298. MNXR61734_i, EC 3.2.1.1, 3.2.1.98
   H2O + alpha-D-glucose <-> alpha-maltohexaose + alpha-D-glucose  (intracellular)
   Genes: MetaCyc_GI01_1242_MONOMER

299. MNXR61973_i, EC 2.4.1.1
   limit dextrin + alpha-D-glucose 1-phosphate(2-) <-> glycogen + phosphate  (intracellular)

300. MNXR63227_i, EC 3.2.1.68
   H2O + glycogen <-> linear maltodextrin  (intracellular)
   Genes: MetaCyc_GI01_524_MONOMER

301. MNXR61837_i, EC 5.4.99.15
   linear maltodextrin <-> a maltooligosyl-trehalose  (intracellular)
   Genes: MetaCyc_GI01_525_MONOMER

302. MNXR61690_i, EC 3.2.1.141
   alpha,alpha-trehalose + linear maltodextrin <-> a maltooligosyl-trehalose  (intracellular)
   Genes: MetaCyc_GI01_523_MONOMER

303. MNXR37718_i, EC 4.2.1.96
   4a-hydroxytetrahydrobiopterin <-> H2O + 7,8-dihydrobiopterin  (intracellular)
   Genes: MetaCyc_GI01_5_MONOMER

304. MNXR22956_i, EC 4.2.1.17
   a cis-2-enoyl-CoA + H2O <-> a (3R)-3-hydroxyacyl-CoA  (intracellular)
   Genes: MetaCyc_GI01_436_MONOMER or MetaCyc_GI01_786_MONOMER or MetaCyc_GI01_889_MONOMER or MetaCyc_GI01_1522_MONOMER or MetaCyc_GI01_2153_MONOMER or MetaCyc_GI01_2763_MONOMER or MetaCyc_GI01_2764_MONOMER

305. MNXR22911_i, EC 4.2.1.119
   H2O + a trans-2-enoyl-CoA <-> a (3R)-3-hydroxyacyl-CoA  (intracellular)
   Genes: MetaCyc_GI01_436_MONOMER or MetaCyc_GI01_786_MONOMER or MetaCyc_GI01_889_MONOMER or MetaCyc_GI01_1522_MONOMER or MetaCyc_GI01_2153_MONOMER or MetaCyc_GI01_2763_MONOMER or MetaCyc_GI01_2764_MONOMER

306. MNXR63951_i, EC 4.2.1.17
   H2O + 2,3-dehydroadipyl-CoA <-> 3-hydroxyadipyl-CoA  (intracellular)
   Genes: MetaCyc_GI01_436_MONOMER or MetaCyc_GI01_786_MONOMER or MetaCyc_GI01_889_MONOMER or MetaCyc_GI01_1522_MONOMER or MetaCyc_GI01_2153_MONOMER or MetaCyc_GI01_2763_MONOMER or MetaCyc_GI01_2764_MONOMER

307. MNXR24269_i
   H2O + 2-trans,5-cis-tetradecadienoyl-CoA <-> 3-hydroxy-5-cis-tetradecenoyl-CoA  (intracellular)
   Genes: MetaCyc_GI01_436_MONOMER or MetaCyc_GI01_786_MONOMER or MetaCyc_GI01_889_MONOMER or MetaCyc_GI01_1522_MONOMER or MetaCyc_GI01_2153_MONOMER or MetaCyc_GI01_2763_MONOMER or MetaCyc_GI01_2764_MONOMER

308. MNXR62029_i, EC 4.2.1.17
   H2O + methylacrylyl-CoA <-> 3-hydroxy-2-methylpropanoyl-CoA(4-)  (intracellular)
   Genes: MetaCyc_GI01_436_MONOMER or MetaCyc_GI01_786_MONOMER or MetaCyc_GI01_889_MONOMER or MetaCyc_GI01_1522_MONOMER or MetaCyc_GI01_2153_MONOMER or MetaCyc_GI01_2763_MONOMER or MetaCyc_GI01_2764_MONOMER

309. MNXR8754_i, EC 5.1.3.3, 5.1.3.-
   beta-D-galactose <-> alpha-D-galactose  (intracellular)
   Genes: MetaCyc_GI01_2650_MONOMER

310. MNXR24206_i, EC 2.7.7.-
   an insertion sequence element IS30 <-> an insertion sequence IS30 with integrated transposon  (intracellular)
   Genes: MetaCyc_GI01_346_MONOMER or MetaCyc_GI01_352_MONOMER or MetaCyc_GI01_404_MONOMER or MetaCyc_GI01_414_MONOMER or MetaCyc_GI01_458_MONOMER or MetaCyc_GI01_490_MONOMER or MetaCyc_GI01_503_MONOMER or MetaCyc_GI01_512_MONOMER or MetaCyc_GI01_573_MONOMER or MetaCyc_GI01_996_MONOMER or MetaCyc_GI01_998_MONOMER or MetaCyc_GI01_1223_MONOMER or MetaCyc_GI01_1423_MONOMER or MetaCyc_GI01_2278_MONOMER or MetaCyc_GI01_2415_MONOMER or MetaCyc_GI01_2416_MONOMER or MetaCyc_GI01_2488_MONOMER or MetaCyc_GI01_2613_MONOMER

311. MNXR49662_i, EC 3.2.1.4
   cellodextrin <-> cellulose + H2O  (intracellular)
   Genes: MetaCyc_GI01_360_MONOMER or MetaCyc_GI01_951_MONOMER or MetaCyc_GI01_2429_MONOMER

312. MNXR61707_i, EC 3.2.1.40
   A + alpha-L-rhamnopyranose <-> an α L-rhamnoside + H2O  (intracellular)
   Genes: MetaCyc_GI01_2421_MONOMER

313. MNXR9339_i, EC 3.1.3.73
   H2O + adenosylcobalamin 5'-phosphate <-> adenosylcobalamin + phosphate  (intracellular)

314. MNXR61590_i, EC 2.4.1.82
   myo-inositol + raffinose <-> sucrose + galactinol  (intracellular)
   Genes: MetaCyc_GI01_2323_MONOMER

315. MNXR21891_i, EC 3.1.4.-
   H2O + ADP ribose 1'',2''-cyclic phosphate <-> H(+) + ADP-D-ribose 1''-phosphate(4-)  (intracellular)

316. MNXR9408_i, EC 3.1.3.84
   H2O + ADP-D-ribose 1''-phosphate(4-) <-> ADP-D-ribose + phosphate  (intracellular)

317. MNXR11325_i, EC 2.7.8.26
   H(+) + GMP(3-) + adenosylcobalamin 5'-phosphate <-> adenosylcobinamide-GDP + alpha-ribazole 5'-phosphate(2-)  (intracellular)
   Genes: MetaCyc_GI01_2218_MONOMER

318. MNXR63873_i, EC 2.7.7.-
   single-stranded DNA <-> a short RNA Segment  (intracellular)
   Genes: MetaCyc_GI01_1184_MONOMER or MetaCyc_GI01_1611_MONOMER or MetaCyc_GI01_2124_MONOMER

319. MNXR48354_i, EC 5.4.99.12
   a tRNA pseudouridine38-40 <-> a tRNA uridine38-40  (intracellular)
   Genes: MetaCyc_GI01_2040_MONOMER

320. MNXR21947_i, EC 2.4.2.-
   7-cyano-7-deazaguanine + guanine at position 15 of an archaeal tRNA <-> preQ0 at position 15 of an archaeal tRNA + guanine  (intracellular)
   Genes: MetaCyc_GI01_1934_MONOMER

321. MNXR33677_i, EC 4.2.1.79
   (Z)-but-2-ene-1,2,3-tricarboxylate + H2O <-> (2S,3S)-2-methylcitrate(3-)  (intracellular)
   Genes: MetaCyc_GI01_2799_MONOMER

322. MNXR62102_i, EC 2.5.1.17
   ATP + cob(I)yrinate a,c-diamide <-> adenosylcob(III)yrinate a,c-diamide + triphosphate(4-)  (intracellular)
   Genes: MetaCyc_GI01_1583_MONOMER or MetaCyc_GI01_1831_MONOMER

323. MNXR2316_i, EC 6.3.3.2
   (6R)-5,10-methenyltetrahydrofolate + ADP + phosphate <-> (6S)-5-formyltetrahydrofolate(2-) + ATP  (intracellular)
   Genes: MetaCyc_GI01_1746_MONOMER

324. MNXR63871_i
   ADP + single-stranded DNA + phosphate <-> a supercoiled duplex DNA + ATP  (intracellular)
   Genes: MetaCyc_GI01_1671_MONOMER

325. MNXR19655_i, EC 3.1.22.4
   DNA combined with exogenous DNA to form a recombinational junction <-> resolution of recombinational junction formation of two intact strands  (intracellular)
   Genes: MetaCyc_GI01_1068_MONOMER or MetaCyc_GI01_1596_MONOMER

326. MNXR23659_i, EC 2.3.2.2
   hypoglycin A + glutathione <-> hypoglycin B + L-cysteinylglycine  (intracellular)
   Genes: MetaCyc_GI01_2229_MONOMER

327. MNXR61744_i, EC 3.4.11.18
   H2O + a protein with N-terminal methionine <-> L-methionine zwitterion + a peptide  (intracellular)
   Genes: MetaCyc_GI01_2107_MONOMER

328. MNXR61739_i, EC 3.4.11.1, 3.4.11.14, 3.4.11.16, 3.4.11.9, 3.4.16.5, 3.4.17.1, 3.4.17.18, 3.4.17.19
   H2O + a peptide <-> an L-amino acid + a peptide  (intracellular)
   Genes: MetaCyc_GI01_2342_MONOMER

329. MNXR61958_i, EC 2.3.2.2
   5-L-glutamyl amino acid + a peptide <-> a (5-L-glutamyl)-L-peptide + an L-amino acid  (intracellular)
   Genes: MetaCyc_GI01_2229_MONOMER

330. MNXR61742_i, EC 3.4.11.15, 3.4.11.20, 3.4.11.21, 3.4.11.3, 3.4.11.6, 3.4.18.1, 3.4.21.-, 3.4.21.1, 3.4.21.10, 3.4.21.100, 3.4.21.102, 3.4.21.103, 3.4.21.106, 3.4.21.107, 3.4.21.108, 3.4.21.109, 3.4.21.112, 3.4.21.117, 3.4.21.118, 3.4.21.12, 3.4.21.19, 3.4.21.2, 3.4.21.20, 3.4.21.25, 3.4.21.26, 3.4.21.3, 3.4.21.34, 3.4.21.35, 3.4.21.36, 3.4.21.37, 3.4.21.39, 3.4.21.4, 3.4.21.48, 3.4.21.49, 3.4.21.50, 3.4.21.53, 3.4.21.57, 3.4.21.59, 3.4.21.61, 3.4.21.62, 3.4.21.63, 3.4.21.64, 3.4.21.65, 3.4.21.66, 3.4.21.67, 3.4.21.70, 3.4.21.71, 3.4.21.76, 3.4.21.78, 3.4.21.79, 3.4.21.80, 3.4.21.81, 3.4.21.82, 3.4.21.90, 3.4.21.91, 3.4.21.92, 3.4.21.93, 3.4.21.94, 3.4.21.96, 3.4.21.97, 3.4.21.99, 3.4.22.1, 3.4.22.10, 3.4.22.15, 3.4.22.16, 3.4.22.2, 3.4.22.25, 3.4.22.27, 3.4.22.3, 3.4.22.30, 3.4.22.31, 3.4.22.32, 3.4.22.33, 3.4.22.34, 3.4.22.35, 3.4.22.37, 3.4.22.38, 3.4.22.39, 3.4.22.41, 3.4.22.42, 3.4.22.43, 3.4.22.44, 3.4.22.46, 3.4.22.47, 3.4.22.48, 3.4.22.50, 3.4.22.51, 3.4.22.52, 3.4.22.6, 3.4.22.67, 3.4.22.7, 3.4.22.8, 3.4.23.1, 3.4.23.12, 3.4.23.16, 3.4.23.18, 3.4.23.19, 3.4.23.2, 3.4.23.20, 3.4.23.21, 3.4.23.22, 3.4.23.23, 3.4.23.24, 3.4.23.25, 3.4.23.26, 3.4.23.28, 3.4.23.29, 3.4.23.3, 3.4.23.30, 3.4.23.31, 3.4.23.32, 3.4.23.34, 3.4.23.40, 3.4.23.41, 3.4.23.42, 3.4.23.44, 3.4.23.47, 3.4.23.49, 3.4.23.5, 3.4.24.1, 3.4.24.11, 3.4.24.12, 3.4.24.15, 3.4.24.17, 3.4.24.18, 3.4.24.20, 3.4.24.21, 3.4.24.22, 3.4.24.23, 3.4.24.24, 3.4.24.25, 3.4.24.26, 3.4.24.27, 3.4.24.28, 3.4.24.29, 3.4.24.30, 3.4.24.31, 3.4.24.33, 3.4.24.34, 3.4.24.35, 3.4.24.36, 3.4.24.37, 3.4.24.38, 3.4.24.39, 3.4.24.40, 3.4.24.41, 3.4.24.42, 3.4.24.43, 3.4.24.44, 3.4.24.45, 3.4.24.46, 3.4.24.47, 3.4.24.48, 3.4.24.49, 3.4.24.50, 3.4.24.51, 3.4.24.52, 3.4.24.53, 3.4.24.54, 3.4.24.6, 3.4.24.60, 3.4.24.61, 3.4.24.62, 3.4.24.63, 3.4.24.65, 3.4.24.66, 3.4.24.67, 3.4.24.69, 3.4.24.72, 3.4.24.73, 3.4.24.74, 3.4.24.78, 3.4.24.81, 3.4.24.83, 3.4.24.85, 3.4.25.1, 5.3.4.1
   protein polypeptide chain <-> a peptide  (intracellular)
   Genes: MetaCyc_GI01_1403_MONOMER or MetaCyc_GI01_1440_MONOMER or MetaCyc_GI01_1931_MONOMER or MetaCyc_GI01_645_MONOMER or MetaCyc_GI01_744_MONOMER or MetaCyc_GI01_752_MONOMER

331. MNXR61809_i, EC 3.4.24.57
   H2O + a O-sialoglycoprotein <-> a peptide  (intracellular)
   Genes: MetaCyc_GI01_1773_MONOMER

332. MNXR61856_i, EC 3.4.19.1
   2 H(+) + an N-acylated amino acid + a peptide <-> an N-acylated peptide + H2O  (intracellular)
   Genes: MetaCyc_GI01_593_MONOMER or MetaCyc_GI01_2697_MONOMER

333. MNXR61767_i, EC 3.4.19.3, 3.4.19.6
   H2O + a 5-oxoprolyl-peptide <-> a peptide + 5-oxo-L-prolinate  (intracellular)
   Genes: MetaCyc_GI01_545_MONOMER

334. MNXR24138_i, EC 4.2.99.18
   a DNA containing a apyrimidinic site <-> a damaged DNA pyrimidine  (intracellular)
   Genes: MetaCyc_GI01_101_MONOMER or MetaCyc_GI01_1331_MONOMER or MetaCyc_GI01_2091_MONOMER

335. MNXR20028_i, EC 4.2.99.18
   a 3'-terminal unsaturated sugar + a 5'-phosphopolynucleotide <-> a DNA containing abasic site  (intracellular)
   Genes: MetaCyc_GI01_101_MONOMER or MetaCyc_GI01_1331_MONOMER or MetaCyc_GI01_2091_MONOMER

336. MNXR62606_i, EC 3.1.1.29
   H2O + Asn-tRNA(Asn) <-> 2 H(+) + L-asparagine zwitterion + tRNA(Asn)  (intracellular)
   Genes: MetaCyc_GI01_2039_MONOMER

337. MNXR61873_i, EC 3.1.1.29
   H2O + N-substituted aminoacyl-tRNA <-> an N-substituted amino acid + polynucleotide  (intracellular)
   Genes: MetaCyc_GI01_2039_MONOMER

338. MNXR24308_i, EC 3.1.26.5
   a tRNA precursor with a 5' extension <-> a single-stranded RNA + an uncharged tRNA  (intracellular)
   Genes: MetaCyc_GI01_42_MONOMER or MetaCyc_GI01_1465_MONOMER

339. MNXR19665_i, EC 3.1.26.5
   a tRNA precursor with a 5' extension and a short 3' extension <-> a single-stranded RNA + a tRNA precursor with a short 3' extension  (intracellular)
   Genes: MetaCyc_GI01_42_MONOMER or MetaCyc_GI01_1465_MONOMER

340. MNXR49336_i, EC 5.2.1.8
   peptidylproline (ω = 180) <-> peptidylproline (ω = 0)  (intracellular)
   Genes: MetaCyc_GI01_1412_MONOMER

341. MNXR61838_i, EC 5.99.1.3
   ATP + double-stranded DNA <-> a negatively supercoiled DNA + ADP + phosphate  (intracellular)
   Genes: MetaCyc_GI01_1266_MONOMER or MetaCyc_GI01_1267_MONOMER or MetaCyc_GI01_1273_MONOMER or MetaCyc_GI01_1785_MONOMER

342. MNXR20040_i, EC 5.99.1.2
   a negatively supercoiled DNA <-> a relaxed DNA  (intracellular)
   Genes: MetaCyc_GI01_1327_MONOMER

343. MNXR9190_i, EC 5.4.99.25
   a tRNA pseudouridine55 <-> a tRNA uridine55  (intracellular)
   Genes: MetaCyc_GI01_1263_MONOMER

344. MNXR61477_i, EC 3.8.1.10, 3.8.1.2
   H2O + an (S)-2-haloacid <-> (R)-2-hydroxyacid + halide  (intracellular)
   Genes: MetaCyc_GI01_1081_MONOMER

345. MNXR22478_i, EC 3.2.1.1
   starch + H2O <-> a large-branched glucan  (intracellular)
   Genes: MetaCyc_GI01_1242_MONOMER

346. MNXR22480_i, EC 3.2.1.1
   H2O + a long-linear glucan <-> a short glucan  (intracellular)
   Genes: MetaCyc_GI01_1242_MONOMER

347. MNXR61653_i, EC 3.1.26.11
   H2O + a tRNA precursor <-> mature tRNA + a single-stranded oligoribonucleotide  (intracellular)
   Genes: MetaCyc_GI01_1189_MONOMER

348. MNXR23433_i, EC 3.1.8.1
   H2O + parathion-methyl <-> 2 H(+) + dimethylthiophosphate + 4-nitrophenolate  (intracellular)
   Genes: MetaCyc_GI01_334_MONOMER

349. AMINOPARATHION-PHOSPHATASE-RXN
   amino-parathion: C10H16NO3PS + H2O <-> H(+) + diethylthiophosphate + 4-aminophenol  (intracellular)
   Genes: MetaCyc_GI01_334_MONOMER

350. MNXR10991_i, EC 3.5.2.2
   H(+) + N-carbamoylglycine <-> hydantoin + H2O  (intracellular)
   Genes: MetaCyc_GI01_601_MONOMER

351. R03979, EC 3.1.8.1
   H2O + aryl dialkyl phosphate <-> phenol + dialkyl phosphate  (intracellular)
   Genes: MetaCyc_GI01_334_MONOMER
   KEGG R03979

352. MNXR61929_i, EC 4.1.99.3
   cyclobutadipyrimidine <-> DNA-Adjacent-Pyrimidines  (intracellular)
   Genes: MetaCyc_GI01_280_MONOMER

353. MNXR22021_i, EC 3.1.1.1
   H2O + salicyl-6-hydroxy-2-cyclohexene-on-oyl <-> H(+) + salicyl alcohol + 6-hydroxy-2-cyclohexen-one-carboxylate  (intracellular)
   Genes: MetaCyc_GI01_325_MONOMER or MetaCyc_GI01_328_MONOMER

354. MNXR22022_i, EC 3.1.1.1
   H2O + benzyl-6-hydroxy-2-cyclohexene-on-oyl <-> H(+) + benzyl alcohol + 6-hydroxy-2-cyclohexen-one-carboxylate  (intracellular)
   Genes: MetaCyc_GI01_325_MONOMER or MetaCyc_GI01_328_MONOMER

355. MNXR62032_i, EC 5.1.99.1
   (S)-methylmalonyl-CoA <-> (R)-methylmalonyl-CoA  (intracellular)
   Genes: MetaCyc_GI01_237_MONOMER

356. MNXR24365_i
   H2O + dATP + an oxidized flavodoxin <-> ATP + a reduced flavodoxin  (intracellular)

357. MNXR24363_i
   H2O + dCTP(3-) + an oxidized flavodoxin <-> a reduced flavodoxin + CTP(3-)  (intracellular)

358. MNXR24364_i
   H2O + an oxidized flavodoxin + dUTP(3-) <-> UTP (3-) + a reduced flavodoxin  (intracellular)

359. MNXR20666_i, EC 3.1.3.48
   H2O + a protein-L-tyrosine phosphate <-> a [protein]-L-tyrosine + phosphate  (intracellular)
   Genes: MetaCyc_GI01_262_MONOMER

360. MNXR20312_i
   a protein with oxidized disulfide bonds <-> a protein with reduced sulfide groups  (intracellular)
   Genes: MetaCyc_GI01_1159_MONOMER

361. BIOMASS_REACTION
   glycine + L-tyrosine zwitterion + L-aspartate(1-) + L-lysinium(1+) + L-threonine zwitterion + L-isoleucine zwitterion + L-leucine zwitterion + L-valine zwitterion + L-argininium(1+) + L-asparagine zwitterion + glutamate(1-) + L-glutamine zwitterion + L-proline + L-histidine zwitterion + L-alanine zwitterion + L-serine + L-cysteine zwitterion + L-methionine zwitterion + L-phenylalanine + L-tryptophan zwitterion + AMP + GMP(3-) + CMP + UMP(2-) + dAMP + dGMP(2-) + dCMP(2-) + dTMP + glycogen + ATP -> ADP + phosphate + biomass  (biomass)

362. ATP:protein phosphotransferase, EC 2.7.1.13, 2.7.11.1, 2.7.11.10, 2.7.11.11, 2.7.11.12, 2.7.11.13, 2.7.11.17, 2.7.11.21, 2.7.11.22, 2.7.11.24, 2.7.11.25, 2.7.11.30, 2.7.11.8, 2.7.11.9, 2.7.12.1, 2.7.12.2
   ATP + protein polypeptide chain <-> a phosphoprotein + ADP  (intracellular)
   Genes: MetaCyc_GI01_102_MONOMER or MetaCyc_GI01_2262_MONOMER or MetaCyc_GI01_192_MONOMER or MetaCyc_GI01_1298_MONOMER
   KEGG R00162

363. Phosphoprotein phosphohydrolase, EC 3.1.3.16
   H2O + a phosphoprotein <-> protein polypeptide chain + phosphate  (intracellular)
   Genes: MetaCyc_GI01_262_MONOMER
   KEGG R00164

364. MNXR63987_i, EC 1.17.4.-
   H2O + dADP + an oxidized NrdH glutaredoxin-like protein <-> ADP + a reduced NrdH glutaredoxin-like protein  (intracellular)

365. MNXR62119_i, EC 1.17.4.-
   CDP + an oxidized NrdH glutaredoxin-like protein <-> H2O + dCDP + a reduced NrdH glutaredoxin-like protein  (intracellular)

366. MNXR63986_i, EC 1.17.4.-
   UDP + a reduced NrdH glutaredoxin-like protein <-> H2O + dUDP + an oxidized NrdH glutaredoxin-like protein  (intracellular)